One subsystem of AGORA2 Helicobacter pylori GAMchJs136i, a genome-scale metabolic model of Helicobacter pylori GAMchJs136i, version 2.01: 3 reactions and 4 genes.
Reactions are grouped by the subsystem they have in other AGORA2 strains.

- 4-Aminobutanal + Water + Nicotinamide adenine dinucleotide -> 4-Aminobutanoate + 2 proton + Nicotinamide adenine dinucleotide - reduced in the cytoplasm. Aminobutyraldehyde Dehydrogenase (EC 1.2.1.-, 1.2.1.19, 1.2.1.3), encoded by WP_001980511.1 or HMPREF1436_RS10335.
- L-aspartate + proton -> beta-alanine + Carbon dioxide in the cytoplasm. Aspartate 1-Decarboxylase (EC 4.1.1.11, 4.1.1.15), encoded by 1159064.3.942.peg.
- Anserine + Water <-> 3-Methylhistidine + beta-alanine in the cytoplasm. beta-Alanyl-N(pai)-methyl-L-histidine hydrolase, encoded by HMPREF1436_RS08645.

Genes: WP_001980511.1, HMPREF1436_RS10335, 1159064.3.942.peg, HMPREF1436_RS08645

Subsystem: Beta-alanine metabolism